P3_H7 (Mvgnu/glyclact): Anaplerotic Reactions
Organism: an organism or community that the file does not name
3 reactions and 3 genes.
The model file names no subsystems; reactions are grouped by the subsystem or pathway that their identifiers have in BiGG, VMH, KEGG or MetaCyc, so a group may be only a fragment of its pathway.

- H2O + Diphosphate → H+ + 2 Phosphate in the cytosol. Inorganic diphosphatase (EC 3.6.1.1), encoded by NDCMDGGI_00945 or NDCMDGGI_01646.
- H2O + Inorganic triphosphate → H+ + Phosphate + Diphosphate in the cytosol. Inorganic triphosphatase (EC 3.6.1.25), encoded by NDCMDGGI_00945.
- CO2 + H2O + Phosphoenolpyruvate → H+ + Oxaloacetate + Phosphate in the cytosol. Phosphoenolpyruvate carboxylase (EC 4.1.1.31), encoded by NDCMDGGI_00637.